One subsystem of 1407462.3 (emmamglass/PATHGENN), a genome-scale metabolic model of Helicobacter pylori BM012A: 18 reactions and 16 genes.
The model file names no subsystems; reactions are grouped by the subsystem or pathway that their identifiers have in BiGG, VMH, KEGG or MetaCyc, so a group may be only a fragment of its pathway.
Identifiers like hph:HPLT_02050 are KEGG genes, often of other species, which seem to stand in for this genome's matching genes.

1. ATP:L-homoserine O-phosphotransferase, EC 2.7.1.39
   L-Homoserine + ATP -> O-Phospho-L-homoserine + ADP + H+  (cytosol)
   Genes: hph:HPLT_02050

2. O-Phospho-L-homoserine phospho-lyase (adding water), EC 4.2.3.1, 4.2.99.2
   H2O + O-Phospho-L-homoserine -> L-Threonine + Phosphate  (cytosol)
   Genes: heb:U063_0441

3. Threonine Aldolase, EC 4.1.2.5
   L-Threonine -> Glycine + Acetaldehyde  (cytosol)

4. 5,10-Methylenetetrahydrofolate:glycine hydroxymethyltransferase, EC 2.1.2.1
   L-Serine + Tetrahydrofolate <-> H2O + Glycine + 5-10-Methylenetetrahydrofolate  (cytosol)
   Genes: heb:U063_0525

5. Glycine Transaminase, EC 2.6.1.4, 2.6.1.44
   L-Glutamate + Glyoxalate <-> 2-Oxoglutarate + Glycine  (cytosol)
   Genes: psyc:DABAL43B_1131

6. Serine--Glyoxylate Aminotransferase, EC 2.6.1.45
   Glyoxalate + L-Serine <-> Glycine + Hydroxypyruvate  (cytosol)
   Genes: psyc:DABAL43B_1131

7. D-Glycerate Dehydrogenase, EC 1.1.1.26, 1.1.1.29, 1.1.1.81
   Glycerate + NAD <-> Hydroxypyruvate + NADH + H+  (cytosol)
   Genes: heb:U063_0439

8. Serine--Pyruvate Aminotransferase, EC 2.6.1.51
   Pyruvate + L-Serine <-> L-Alanine + Hydroxypyruvate  (cytosol)
   Genes: psyc:DABAL43B_1131

9. Aspartate Kinase, EC 2.7.2.4
   ATP + L-Aspartate <-> 4-Phospho-L-aspartate + ADP  (cytosol)
   Genes: heb:U063_0118

10. Aspartate-Semialdehyde Dehydrogenase, EC 1.2.1.11
   NADPH + H+ + 4-Phospho-L-aspartate <-> NADP + Phosphate + L-Aspartate4-semialdehyde  (cytosol)
   Genes: kci:CKCE_0405 or heb:U063_0162

11. Homoserine Dehydrogenase, EC 1.1.1.3
   NAD + L-Homoserine <-> L-Aspartate4-semialdehyde + NADH + H+  (cytosol)
   Genes: heb:U063_1126

12. Homoserine Dehydrogenase, EC 1.1.1.3
   NADP + L-Homoserine <-> NADPH + H+ + L-Aspartate4-semialdehyde  (cytosol)
   Genes: heb:U063_1126

13. Phosphoglycerate Dehydrogenase, EC 1.1.1.95
   NAD + 3-Phosphoglycerate <-> 3-Phosphonooxypyruvate + NADH + H+  (cytosol)
   Genes: heb:U063_1369

14. L-O-Phosphoserine phosphohydrolase, EC 3.1.3.3
   phosphoserine + H2O -> Phosphate + L-Serine  (cytosol)
   Genes: heb:U063_0956

15. L-Serine Ammonia-Lyase, EC 4.2.1.13, 4.3.1.17, 4.3.1.19
   L-Serine -> Pyruvate + NH3  (cytosol)
   Genes: heb:U063_0471

16. Tryptophan Synthase, EC 4.2.1.20
   L-Serine + Indoleglycerol phosphate <-> H2O + L-Tryptophan + Glyceraldehyde3-phosphate  (cytosol)
   Genes: heb:U063_0328 or heb:U063_0329

17. Cdp-Diacylglycerol:L-Serine 3-Phosphatidyltransferase, EC 2.7.8.8
   L-Serine + CDP-diacylglycerol <-> CMP + H+ + ps_BS  (cytosol)
   Genes: heb:U063_1276

18. Creatine amidinohydrolase, EC 3.5.3.3
   Creatine + H2O -> Sarcosine + Urea  (cytosol)
   Genes: mamo:A6B35_32655

Genes: heb:U063_0471, hph:HPLT_02050, heb:U063_0118, heb:U063_0328, heb:U063_0329, heb:U063_1126, heb:U063_1369, heb:U063_0525, heb:U063_0439, kci:CKCE_0405, heb:U063_0162, heb:U063_1276, heb:U063_0956, heb:U063_0441, mamo:A6B35_32655, psyc:DABAL43B_1131

Subsystem: Glycine, serine and threonine metabolism